Carbon fixation in photosynthetic organisms in Lacticaseibacillus rhamnosus
Subsystem of Lactobacillus rhamnosus strain Lrh5 (Tjmoutinho/Lactobacillus), a genome-scale metabolic model of Lacticaseibacillus rhamnosus. It holds 3 reactions and 5 genes.
The model file names no subsystems; reactions are grouped by the subsystem or pathway that their identifiers have in BiGG, VMH, KEGG or MetaCyc, so a group may be only a fragment of its pathway.

1. Sedoheptulose 1,7-bisphosphate D-glyceraldehyde-3-phosphate-lyase (rxn01334_c), EC 4.1.2.-, 4.1.2.13
   Sedoheptulose 1,7-bisphosphate <=> Glycerone-phosphate + D-Erythrose4-phosphate  (cytosol)
   Genes: 47715_._154_._peg_._2323 or 47715_._154_._peg_._2374 or 47715_._154_._peg_._2645

2. Sedoheptulose 1,7-bisphosphate 1-phosphohydrolase (rxn01345_c), EC 3.1.3.11, 3.1.3.37
   H2O + Sedoheptulose 1,7-bisphosphate => Phosphate + Sedoheptulose7-phosphate  (cytosol)
   Genes: 47715_._154_._peg_._1623

3. D-fructose-6-phosphate D-erythrose-4-phosphate-lyase (adding phosphate; acetyl-phosphate-forming) (rxn00548_c), EC 4.1.2.22
   Phosphate + D-fructose-6-phosphate => H2O + Acetylphosphate + D-Erythrose4-phosphate  (cytosol)
   Genes: 47715_._154_._peg_._2658